EX_glc__D_e10.0-EX_gthrd_e16.67Context_Model (extrevaro/e-merlin): Glycerophospholipid metabolism
Organism: Escherichia coli str. K-12 substr. MG1655
88 reactions and 16 genes.
The model file names no subsystems; reactions are grouped by the subsystem or pathway that their identifiers have in BiGG, VMH, KEGG or MetaCyc, so a group may be only a fragment of its pathway.

- CDP-1,2-didodecanoylglycerol + H2O → CMP C9H12N3O8P + 2 H+ + 1,2-didodecanoyl-sn-glycerol 3-phosphate in the cytosol. CDP-Diacylglycerol pyrophostatase (n-C12:0) (EC 3.6.1.26), encoded by cdh.
- H2O + 1,2-didodecanoyl-sn-glycerol 3-phosphate → 1,2-Diacyl-sn-glycerol (didodecanoyl, n-C12:0) + Phosphate in the cytosol. Phosphatidate phosphatase (n-C12:0), encoded by pgpB.
- CDP-1,2-ditetradecanoylglycerol + H2O → CMP C9H12N3O8P + 2 H+ + 1,2-ditetradecanoyl-sn-glycerol 3-phosphate in the cytosol. CDP-Diacylglycerol pyrophostatase (n-C14:0) (EC 3.6.1.26), encoded by cdh.
- H2O + 1,2-ditetradecanoyl-sn-glycerol 3-phosphate → 1,2-Diacyl-sn-glycerol (ditetradecanoyl, n-C14:0) + Phosphate in the cytosol. Phosphatidate phosphatase (n-C14:0), encoded by pgpB.
- CDP-1,2-ditetradec-7-enoylglycerol + H2O → CMP C9H12N3O8P + 2 H+ + 1,2-ditetradec-7-enoyl-sn-glycerol 3-phosphate in the cytosol. CDP-Diacylglycerol pyrophostatase (n-C14:1) (EC 3.6.1.26), encoded by cdh.
- H2O + 1,2-ditetradec-7-enoyl-sn-glycerol 3-phosphate → 1,2-Diacyl-sn-glycerol (ditetradec-7-enoyl, n-C14:1) + Phosphate in the cytosol. Phosphatidate phosphatase (n-C14:1), encoded by pgpB.
- CDP-1,2-dioctadecanoylglycerol + H2O → CMP C9H12N3O8P + 2 H+ + 1,2-dioctadecanoyl-sn-glycerol 3-phosphate in the cytosol. CDP-Diacylglycerol pyrophostatase (n-C18:0) (EC 3.6.1.26), encoded by cdh.
- H2O + 1,2-dioctadecanoyl-sn-glycerol 3-phosphate → 1,2-Diacyl-sn-glycerol (dioctadecanoyl, n-C18:0) + Phosphate in the cytosol. Phosphatidate phosphatase (n-C18:0), encoded by pgpB.
- Dodecanoly-phosphate (n-C12:0) + H2O → Dodecanoate (n-C12:0) + 2 H+ + Phosphate in the cytosol. Acylphosphatase (C12:0), encoded by yccX.
- H2O + Tetradecanoyl-phosphate (n-C14:0) → 2 H+ + Phosphate + Tetradecanoate (n-C14:0) in the cytosol. Acylphosphatase (C14:0), encoded by yccX.
- H2O + Tetradecanoyl-phosphate (n-C14:1) → 2 H+ + Phosphate + Tetradecenoate (n-C14:1) in the cytosol. Acylphosphatase (C14:1), encoded by yccX.
- H2O + Hexadecanoyl-phosphate (n-C16:0) → 2 H+ + Hexadecanoate (n-C16:0) + Phosphate in the cytosol. Acylphosphatase (C16:0), encoded by yccX.
- H2O + Hexadecanoyl-phosphate (n-C16:1) → 2 H+ + Hexadecenoate (n-C16:1) + Phosphate in the cytosol. Acylphosphatase (C16:1), encoded by yccX.
- H2O + Octadecanoyl-phosphate (n-C18:0) → 2 H+ + Octadecanoate (n-C18:0) + Phosphate in the cytosol. Acylphosphatase (C18:0), encoded by yccX.
- H2O + Octadecanoyl-phosphate (n-C18:1) → 2 H+ + Octadecenoate (n-C18:1) + Phosphate in the cytosol. Acylphosphatase (C18:1), encoded by yccX.
- Sn-Glycero-3-phosphocholine + H2O → Choline C5H14NO + Glycerol 3-phosphate + H+ in the cytosol. Glycerophosphodiester phosphodiesterase (Glycerophosphocholine) (EC 3.1.4.2, 3.1.4.46), encoded by ugpQ.
- Dodecanoly-phosphate (n-C12:0) + Glycerol 3-phosphate → 1-dodecanoyl-sn-glycerol 3-phosphate + H+ + Phosphate in the cytosol. Acyl-phosphate:glycerol-3-phosphate acyltransferase (C12:0), encoded by plsY.
- Glycerol 3-phosphate + Tetradecanoyl-phosphate (n-C14:0) → 1-tetradecanoyl-sn-glycerol 3-phosphate + H+ + Phosphate in the cytosol. Acyl-phosphate:glycerol-3-phosphate acyltransferase (C14:0), encoded by plsY.
- Glycerol 3-phosphate + Tetradecanoyl-phosphate (n-C14:1) → 1-tetradec-7-enoyl-sn-glycerol 3-phosphate + H+ + Phosphate in the cytosol. Acyl-phosphate:glycerol-3-phosphate acyltransferase (C14:1), encoded by plsY.
- Glycerol 3-phosphate + Hexadecanoyl-phosphate (n-C16:0) → 1-hexadecanoyl-sn-glycerol 3-phosphate + H+ + Phosphate in the cytosol. Acyl-phosphate:glycerol-3-phosphate acyltransferase (C16:0), encoded by plsY.
- 1-hexadecanoyl-sn-glycerol 3-phosphate + Palmitoyl-ACP (n-C16:0ACP) → Acyl carrier protein + 1,2-dihexadecanoyl-sn-glycerol 3-phosphate in the cytosol. 1-hexadecanoyl-sn-glycerol 3-phosphate O-acyltransferase (n-C16:0) (EC 2.3.1.51), encoded by plsC.
- CTP C9H12N3O14P3 + H+ + 1,2-dihexadecanoyl-sn-glycerol 3-phosphate → CDP-1,2-dihexadecanoylglycerol + Diphosphate in the cytosol. CDP-diacylglycerol synthetase (n-C16:0) (EC 2.7.7.41), encoded by cdsA.
- CDP-1,2-dihexadecanoylglycerol + H2O → CMP C9H12N3O8P + 2 H+ + 1,2-dihexadecanoyl-sn-glycerol 3-phosphate in the cytosol. CDP-Diacylglycerol pyrophostatase (n-C16:0) (EC 3.6.1.26), encoded by cdh.
- H2O + 1,2-dihexadecanoyl-sn-glycerol 3-phosphate → 1,2-Diacyl-sn-glycerol (dihexadecanoyl, n-C16:0) + Phosphate in the cytosol. Phosphatidate phosphatase (n-C16:0) (EC 3.1.3.4), encoded by pgpB.
- CDP-1,2-dihexadecanoylglycerol + Glycerol 3-phosphate → CMP C9H12N3O8P + H+ + Phosphatidylglycerophosphate (dihexadecanoyl, n-C16:0) in the cytosol. Phosphatidylglycerol synthase (n-C16:0) (EC 2.7.8.5), encoded by pgsA.
- H2O + Phosphatidylglycerophosphate (dihexadecanoyl, n-C16:0) → Phosphatidylglycerol (dihexadecanoyl, n-C16:0) + Phosphate in the cytosol. Phosphatidylglycerol phosphate phosphatase (n-C16:0) (EC 3.1.3.27), encoded by pgpA or pgpB.
- CDP-1,2-dihexadecanoylglycerol + L-Serine → CMP C9H12N3O8P + H+ + Phosphatidylserine (dihexadecanoyl, n-C16:0) in the cytosol. Phosphatidylserine syntase (n-C16:0) (EC 2.7.8.8), encoded by pssA.
- H+ + Phosphatidylserine (dihexadecanoyl, n-C16:0) → CO2 + Phosphatidylethanolamine (dihexadecanoyl, n-C16:0) in the cytosol. Phosphatidylserine decarboxylase (n-C16:0) (EC 4.1.1.65), encoded by psd.
- Glycerol 3-phosphate + Hexadecanoyl-phosphate (n-C16:1) → 1-hexadec-9-enoyl-sn-glycerol 3-phosphate + H+ + Phosphate in the cytosol. Acyl-phosphate:glycerol-3-phosphate acyltransferase (C16:1), encoded by plsY.
- 1-hexadec-9-enoyl-sn-glycerol 3-phosphate + Cis-hexadec-9-enoyl-[acyl-carrier protein] (n-C16:1) → Acyl carrier protein + 1,2-dihexadec-9-enoyl-sn-glycerol 3-phosphate in the cytosol. 1-hexadec-7-enoyl-sn-glycerol 3-phosphate O-acyltransferase (n-C16:1) (EC 2.3.1.51), encoded by plsC.
- CTP C9H12N3O14P3 + H+ + 1,2-dihexadec-9-enoyl-sn-glycerol 3-phosphate → CDP-1,2-dihexadec-9-enoylglycerol + Diphosphate in the cytosol. CDP-diacylglycerol synthetase (n-C16:1) (EC 2.7.7.41), encoded by cdsA.
- CDP-1,2-dihexadec-9-enoylglycerol + H2O → CMP C9H12N3O8P + 2 H+ + 1,2-dihexadec-9-enoyl-sn-glycerol 3-phosphate in the cytosol. CDP-Diacylglycerol pyrophostatase (n-C16:1) (EC 3.6.1.26), encoded by cdh.
- H2O + 1,2-dihexadec-9-enoyl-sn-glycerol 3-phosphate → 1,2-Diacyl-sn-glycerol (dihexadec-9-enoyl, n-C16:1) + Phosphate in the cytosol. Phosphatidate phosphatase (n-C16:1), encoded by pgpB.
- CDP-1,2-dihexadec-9-enoylglycerol + Glycerol 3-phosphate → CMP C9H12N3O8P + H+ + Phosphatidylglycerophosphate (dihexadec-9-enoyl, n-C16:1) in the cytosol. Phosphatidylglycerol synthase (n-C16:1) (EC 2.7.8.5), encoded by pgsA.
- H2O + Phosphatidylglycerophosphate (dihexadec-9-enoyl, n-C16:1) → Phosphatidylglycerol (dihexadec-9-enoyl, n-C16:1) + Phosphate in the cytosol. Phosphatidylglycerol phosphate phosphatase (n-C16:1) (EC 3.1.3.27), encoded by pgpA or pgpB.
- CDP-1,2-dihexadec-9-enoylglycerol + L-Serine → CMP C9H12N3O8P + H+ + Phosphatidylserine (dihexadec-9-enoyl, n-C16:1) in the cytosol. Phosphatidylserine syntase (n-C16:1) (EC 2.7.8.8), encoded by pssA.
- H+ + Phosphatidylserine (dihexadec-9-enoyl, n-C16:1) → CO2 + Phosphatidylethanolamine (dihexadec-9enoyl, n-C16:1) in the cytosol. Phosphatidylserine decarboxylase (n-C16:1) (EC 4.1.1.65), encoded by psd.
- Glycerol 3-phosphate + Octadecanoyl-phosphate (n-C18:0) → 1-octadecanoyl-sn-glycerol 3-phosphate + H+ + Phosphate in the cytosol. Acyl-phosphate:glycerol-3-phosphate acyltransferase (C18:0), encoded by plsY.
- Glycerol 3-phosphate + Octadecanoyl-phosphate (n-C18:1) → 1-octadec-11-enoyl-sn-glycerol 3-phosphate + H+ + Phosphate in the cytosol. Acyl-phosphate:glycerol-3-phosphate acyltransferase (C18:1), encoded by plsY.
- 1-octadec-11-enoyl-sn-glycerol 3-phosphate + Cis-octadec-11-enoyl-[acyl-carrier protein] (n-C18:1) → Acyl carrier protein + 1,2-dioctadec-11-enoyl-sn-glycerol 3-phosphate in the cytosol. 1-octadec-7-enoyl-sn-glycerol 3-phosphate O-acyltransferase (n-C18:1) (EC 2.3.1.51), encoded by plsC.
- CTP C9H12N3O14P3 + H+ + 1,2-dioctadec-11-enoyl-sn-glycerol 3-phosphate → CDP-1,2-dioctadec-11-enoylglycerol + Diphosphate in the cytosol. CDP-diacylglycerol synthetase (n-C18:1) (EC 2.7.7.41), encoded by cdsA.
- CDP-1,2-dioctadec-11-enoylglycerol + H2O → CMP C9H12N3O8P + 2 H+ + 1,2-dioctadec-11-enoyl-sn-glycerol 3-phosphate in the cytosol. CDP-Diacylglycerol pyrophostatase (n-C18:1) (EC 3.6.1.26), encoded by cdh.
- H2O + 1,2-dioctadec-11-enoyl-sn-glycerol 3-phosphate → 1,2-Diacyl-sn-glycerol (dioctadec-11-enoyl, n-C18:1) + Phosphate in the cytosol. Phosphatidate phosphatase (n-C18:1), encoded by pgpB.
- CDP-1,2-dioctadec-11-enoylglycerol + Glycerol 3-phosphate → CMP C9H12N3O8P + H+ + Phosphatidylglycerophosphate (dioctadec-11-enoyl, n-C18:1) in the cytosol. Phosphatidylglycerol synthase (n-C18:1) (EC 2.7.8.5), encoded by pgsA.
- H2O + Phosphatidylglycerophosphate (dioctadec-11-enoyl, n-C18:1) → Phosphatidylglycerol (dioctadec-11-enoyl, n-C18:1) + Phosphate in the cytosol. Phosphatidylglycerol phosphate phosphatase (n-C18:1) (EC 3.1.3.27), encoded by pgpA or pgpB.
- CDP-1,2-dioctadec-11-enoylglycerol + L-Serine → CMP C9H12N3O8P + H+ + Phosphatidylserine (dioctadec-11-enoyl, n-C18:1) in the cytosol. Phosphatidylserine syntase (n-C18:1) (EC 2.7.8.8), encoded by pssA.
- H+ + Phosphatidylserine (dioctadec-11-enoyl, n-C18:1) → CO2 + Phosphatidylethanolamine (dioctadec-11-enoyl, n-C18:1) in the cytosol. Phosphatidylserine decarboxylase (n-C18:1) (EC 4.1.1.65), encoded by psd.
- Glycerol 3-phosphate + Palmitoyl-ACP (n-C16:0ACP) → 1-hexadecanoyl-sn-glycerol 3-phosphate + Acyl carrier protein in the cytosol. Glycerol-3-phosphate acyltransferase (C16:0) (EC 2.3.1.15), encoded by acpP and plsB.
- Glycerol 3-phosphate + Cis-hexadec-9-enoyl-[acyl-carrier protein] (n-C16:1) → 1-hexadec-9-enoyl-sn-glycerol 3-phosphate + Acyl carrier protein in the cytosol. Glycerol-3-phosphate acyltransferase (C16:1) (EC 2.3.1.15), encoded by acpP and plsB.
- Glycerol 3-phosphate + Cis-octadec-11-enoyl-[acyl-carrier protein] (n-C18:1) → 1-octadec-11-enoyl-sn-glycerol 3-phosphate + Acyl carrier protein in the cytosol. Glycerol-3-phosphate acyltransferase (C18:1) (EC 2.3.1.15), encoded by acpP and plsB.
- Sn-Glycero-3-phosphocholine + H2O → Choline C5H14NO + Glycerol 3-phosphate + H+ in the periplasm. Glycerophosphodiester phosphodiesterase (Glycerophosphocholine) (EC 3.1.4.2, 3.1.4.46), encoded by glpQ.
- Sn-Glycero-3-phosphoethanolamine + H2O → Ethanolamine + Glycerol 3-phosphate + H+ in the cytosol. Glycerophosphodiester phosphodiesterase (Glycerophosphoethanolamine) (EC 3.1.4.2, 3.1.4.46), encoded by ugpQ.
- Sn-Glycero-3-phosphoethanolamine + H2O → Ethanolamine + Glycerol 3-phosphate + H+ in the periplasm. Glycerophosphodiester phosphodiesterase (Glycerophosphoethanolamine) (EC 3.1.4.2, 3.1.4.46), encoded by glpQ.
- Glycerophosphoserine + H2O → Glycerol 3-phosphate + H+ + L-Serine in the cytosol. Glycerophosphodiester phosphodiesterase (Glycerophosphoserine) (EC 3.1.4.46), encoded by ugpQ.
- CDP-1,2-didodecanoylglycerol + L-Serine → CMP C9H12N3O8P + H+ + Phosphatidylserine (didodecanoyl, n-C12:0) in the cytosol. Phosphatidylserine syntase (n-C12:0) (EC 2.7.8.8), encoded by pssA.
- CDP-1,2-ditetradecanoylglycerol + L-Serine → CMP C9H12N3O8P + H+ + Phosphatidylserine (ditetradecanoyl, n-C14:0) in the cytosol. Phosphatidylserine syntase (n-C14:0), encoded by pssA.
- CDP-1,2-ditetradec-7-enoylglycerol + L-Serine → CMP C9H12N3O8P + H+ + Phosphatidylserine (ditetradec-7-enoyl, n-C14:1) in the cytosol. Phosphatidylserine syntase (n-C14:1), encoded by pssA.
- CDP-1,2-dioctadecanoylglycerol + L-Serine → CMP C9H12N3O8P + H+ + Phosphatidylserine (dioctadecanoyl, n-C18:0) in the cytosol. Phosphatidylserine syntase (n-C18:0) (EC 2.7.8.8), encoded by pssA.
- Glycerophosphoserine + H2O → Glycerol 3-phosphate + H+ + L-Serine in the periplasm. Glycerophosphodiester phosphodiesterase (Glycerophosphoserine) (EC 3.1.4.46), encoded by glpQ.
- Glycerophosphoglycerol + H2O → Glycerol 3-phosphate + Glycerol + H+ in the cytosol. Glycerophosphodiester phosphodiesterase (Glycerophosphoglycerol) (EC 3.1.4.46), encoded by ugpQ.
- Glycerophosphoglycerol + H2O → Glycerol 3-phosphate + Glycerol + H+ in the periplasm. Glycerophosphodiester phosphodiesterase (Glycerophosphoglycerol) (EC 3.1.4.46), encoded by glpQ.
- 2 Phosphatidylglycerol (didodecanoyl, n-C12:0) ⇌ Cardiolipin (tetradodecanoyl, n-C12:0) + Glycerol in the periplasm. Cardiolipin synthase (periplasmic, n-C12:0), encoded by clsB or clsA.
- 2 Phosphatidylglycerol (ditetradecanoyl, n-C14:0) ⇌ Cardiolipin (tetratetradecanoyl, n-C14:0) + Glycerol in the periplasm. Cardiolipin synthase (periplasmic, n-C14:0), encoded by clsB or clsA.
- 2 Phosphatidylglycerol (ditetradec-7-enoyl, n-C14:1) ⇌ Cardiolipin (tetratetradec-7-enoyl, n-C14:1) + Glycerol in the periplasm. Cardiolipin synthase (periplasmic, n-C14:1), encoded by clsB or clsA.
- 2 Phosphatidylglycerol (dihexadecanoyl, n-C16:0) ⇌ Cardiolipin (tetrahexadecanoyl, n-C16:0) + Glycerol in the periplasm. Cardiolipin synthase (periplasmic, n-C16:0), encoded by clsB or clsA.
- 2 Phosphatidylglycerol (dihexadec-9-enoyl, n-C16:1) ⇌ Cardiolipin (tetrahexadec-9-enoyl, n-C16:1) + Glycerol in the periplasm. Cardiolipin synthase (periplasmic, n-C16:1), encoded by clsB or clsA.
- 2 Phosphatidylglycerol (dioctadecanoyl, n-C18:0) ⇌ Cardiolipin (tetraoctadecanoyl, n-C18:0) + Glycerol in the periplasm. Cardiolipin synthase (periplasmic, n-C18:0), encoded by clsB or clsA.
- 2 Phosphatidylglycerol (dioctadec-11-enoyl, n-C18:1) ⇌ Cardiolipin (tetraoctadec-11-enoyl, n-C18:1) + Glycerol in the periplasm. Cardiolipin synthase (periplasmic, n-C18:1), encoded by clsB or clsA.
- Sn-Glycero-3-phospho-1-inositol + H2O → Glycerol 3-phosphate + H+ + Myo-Inositol in the cytosol. Glycerophosphodiester phosphodiesterase (Glycerophosphoinositol) (EC 3.1.4.44), encoded by ugpQ.
- Sn-Glycero-3-phospho-1-inositol + H2O → Glycerol 3-phosphate + H+ + Myo-Inositol in the periplasm. Glycerophosphodiester phosphodiesterase (Glycerophosphoinositol) (EC 3.1.4.44), encoded by glpQ.
- H2O + 1,2-didodecanoyl-sn-glycerol 3-phosphate → 1,2-Diacyl-sn-glycerol (didodecanoyl, n-C12:0) + Phosphate in the periplasm. Phosphatidate phosphatase (periplasmic, n-C12:0), encoded by pgpB.
- H2O + 1,2-ditetradecanoyl-sn-glycerol 3-phosphate → 1,2-Diacyl-sn-glycerol (ditetradecanoyl, n-C14:0) + Phosphate in the periplasm. Phosphatidate phosphatase (periplasmic, n-C14:0), encoded by pgpB.
- H2O + 1,2-ditetradec-7-enoyl-sn-glycerol 3-phosphate → 1,2-Diacyl-sn-glycerol (ditetradec-7-enoyl, n-C14:1) + Phosphate in the periplasm. Phosphatidate phosphatase (periplasmic, n-C14:1), encoded by pgpB.
- H2O + 1,2-dihexadecanoyl-sn-glycerol 3-phosphate → 1,2-Diacyl-sn-glycerol (dihexadecanoyl, n-C16:0) + Phosphate in the periplasm. Phosphatidate phosphatase (periplasmic, n-C16:0) (EC 3.1.3.4), encoded by pgpB.
- H2O + 1,2-dihexadec-9-enoyl-sn-glycerol 3-phosphate → 1,2-Diacyl-sn-glycerol (dihexadec-9-enoyl, n-C16:1) + Phosphate in the periplasm. Phosphatidate phosphatase (periplasmic, n-C16:1), encoded by pgpB.
- H2O + 1,2-dioctadecanoyl-sn-glycerol 3-phosphate → 1,2-Diacyl-sn-glycerol (dioctadecanoyl, n-C18:0) + Phosphate in the periplasm. Phosphatidate phosphatase (periplasmic, n-C18:0), encoded by pgpB.
- H2O + 1,2-dioctadec-11-enoyl-sn-glycerol 3-phosphate → 1,2-Diacyl-sn-glycerol (dioctadec-11-enoyl, n-C18:1) + Phosphate in the periplasm. Phosphatidate phosphatase (periplasmic, n-C18:1), encoded by pgpB.
- H2O + Phosphatidylglycerophosphate (didodecanoyl, n-C12:0) → Phosphatidylglycerol (didodecanoyl, n-C12:0) + Phosphate in the cytosol. Phosphatidylglycerol phosphate phosphatase (n-C14:0) (EC 3.1.3.27), encoded by pgpA or pgpB.
- H2O + Phosphatidylglycerophosphate (didodecanoyl, n-C12:0) → Phosphatidylglycerol (didodecanoyl, n-C12:0) + Phosphate in the periplasm. Phosphatidylglycerol phosphate phosphatase (periplasm, n-C14:0) (EC 3.1.3.27), encoded by pgpA or pgpB.
- H2O + Phosphatidylglycerophosphate (ditetradecanoyl, n-C14:0) → Phosphatidylglycerol (ditetradecanoyl, n-C14:0) + Phosphate in the cytosol. Phosphatidylglycerol phosphate phosphatase (n-C14:0), encoded by pgpA or pgpB.
- H2O + Phosphatidylglycerophosphate (ditetradecanoyl, n-C14:0) → Phosphatidylglycerol (ditetradecanoyl, n-C14:0) + Phosphate in the periplasm. Phosphatidylglycerol phosphate phosphatase (periplasm, n-C14:0), encoded by pgpA or pgpB.
- H2O + Phosphatidylglycerophosphate (ditetradec-7-enoyl, n-C14:1) → Phosphatidylglycerol (ditetradec-7-enoyl, n-C14:1) + Phosphate in the cytosol. Phosphatidylglycerol phosphate phosphatase (n-C14:1), encoded by pgpA or pgpB.
- H2O + Phosphatidylglycerophosphate (ditetradec-7-enoyl, n-C14:1) → Phosphatidylglycerol (ditetradec-7-enoyl, n-C14:1) + Phosphate in the periplasm. Phosphatidylglycerol phosphate phosphatase (periplasm, n-C14:1), encoded by pgpA or pgpB.
- H2O + Phosphatidylglycerophosphate (dihexadecanoyl, n-C16:0) → Phosphatidylglycerol (dihexadecanoyl, n-C16:0) + Phosphate in the periplasm. Phosphatidylglycerol phosphate phosphatase (periplasm, n-C16:0) (EC 3.1.3.27), encoded by pgpA or pgpB.
- H2O + Phosphatidylglycerophosphate (dihexadec-9-enoyl, n-C16:1) → Phosphatidylglycerol (dihexadec-9-enoyl, n-C16:1) + Phosphate in the periplasm. Phosphatidylglycerol phosphate phosphatase (periplasm, n-C16:1) (EC 3.1.3.27), encoded by pgpA or pgpB.
- H2O + Phosphatidylglycerophosphate (dioctadecanoyl, n-C18:0) → Phosphatidylglycerol (dioctadecanoyl, n-C18:0) + Phosphate in the cytosol. Phosphatidylglycerol phosphate phosphatase (n-C18:0) (EC 3.1.3.27), encoded by pgpA or pgpB.
- H2O + Phosphatidylglycerophosphate (dioctadecanoyl, n-C18:0) → Phosphatidylglycerol (dioctadecanoyl, n-C18:0) + Phosphate in the periplasm. Phosphatidylglycerol phosphate phosphatase (periplasm, n-C18:0) (EC 3.1.3.27), encoded by pgpA or pgpB.
- H2O + Phosphatidylglycerophosphate (dioctadec-11-enoyl, n-C18:1) → Phosphatidylglycerol (dioctadec-11-enoyl, n-C18:1) + Phosphate in the periplasm. Phosphatidylglycerol phosphate phosphatase (periplasm, n-C18:1) (EC 3.1.3.27), encoded by pgpA or pgpB.

Genes: plsC, plsY, cdh, clsB, clsA, yccX, cdsA, acpP, plsB, ugpQ, glpQ, pgpB, pgpA, pgsA, psd, pssA